A KEGG organism pathway
Organism: Yersinia pestis D106004 (Prokaryotes > Bacteria > Enterobacteria > Yersinia)
Projected from a reference pathway through KEGG orthologs, so not all of it need apply to this organism.

[Reactions]
N-Acylsphingosine => Glucosylceramide. UDP-glucose + N-Acylsphingosine <=> UDP + Glucosylceramide (R01497, EC 2.4.1.80). Catalysed by ceramide glucosyltransferase: YPD4_1747.
Digalactosylceramide => Galactosylceramide. Digalactosylceramide + H2O <=> Galactosylceramide + D-Galactose (R04019, EC 3.2.1.22). Catalysed by alpha-galactosidase: YPD4_1409.
Lactosylceramide => Glucosylceramide. Lactosylceramide + H2O <=> Glucosylceramide + D-Galactose (R03355, EC 3.2.1.23). Catalysed by beta-galactosidase: lacZ (YPD4_2082).
Gangliotriaosylceramide-II3 sulfate => Lactosylceramide sulfate. Gangliotriaosylceramide-II3 sulfate + H2O <=> Lactosylceramide sulfate + N-Acetyl-D-galactosamine (R12963, EC 3.2.1.52). Catalysed by hexosaminidase: YPD4_2387.
Globoside => alpha-D-Galactosyl-(1->4)-beta-D-galactosyl-(1->4)-beta-D-glucosyl-(1<->1)-ceramide. alpha-D-Galactosyl-(1->4)-beta-D-galactosyl-(1->4)-beta-D-glucosyl-(1<->1)-ceramide + N-Acetyl-D-galactosamine <=> Globoside + H2O (R04184, EC 3.2.1.52). Catalysed by hexosaminidase: YPD4_2387.
alpha-D-Galactosyl-(1->4)-beta-D-galactosyl-(1->4)-beta-D-glucosyl-(1<->1)-ceramide => Lactosylceramide. alpha-D-Galactosyl-(1->4)-beta-D-galactosyl-(1->4)-beta-D-glucosyl-(1<->1)-ceramide + H2O <=> D-Galactose + Lactosylceramide (R03618, EC 3.2.1.22). Catalysed by alpha-galactosidase: YPD4_1409.
N-Acetyl-D-galactosaminyl-(N-acetylneuraminyl)-D-galactosyl-D-glucosylceramide => GM3. N-Acetyl-D-galactosaminyl-(N-acetylneuraminyl)-D-galactosyl-D-glucosylceramide + H2O <=> GM3 + N-Acetyl-D-galactosamine (R04586, EC 3.2.1.52). Catalysed by hexosaminidase: YPD4_2387.
GA2 => Lactosylceramide. GA2 + H2O <=> Lactosylceramide + N-Acetyl-D-galactosamine (R03492, EC 3.2.1.52). Catalysed by hexosaminidase: YPD4_2387.

This pathway is Sphingolipid metabolism - Yersinia pestis D106004.
KEGG pathway ypd00600
Class: Metabolism > Lipid metabolism
